Model Exported from COBRA Toolbox (emilpaulitz/PCM): Biosynthesis of various nucleotide sugars
Organism: an organism or community that the file does not name
3 reactions and 1 gene.

- H+, proton + D-Mannose 1-phosphate + Guanosine triphosphate + 0.447799 prot_standard -> Diphosphate, Pyrophosphate + GDP-mannose in the chloroplast. GTP:alpha-D-mannose-1-phosphate guanylyltransferase (EC 2.7.7.13), no gene assigned. Rhea 15229, 15230; KEGG R00885; MetaNetX MNXR145509. Imported from aragem model, gpr from Uniprot
- GDP-mannose + 1.28653 prot_Q9SNY3 -> H2O, water + GDP-4-dehydro-6-deoxy-D-mannose in the chloroplast. GDP-alpha-D-mannose 4,6-hydro-lyase (GDP-4-dehydro-alpha-D-rhamnose-forming); (EC 4.2.1.47), encoded by At5g66280. Rhea 23820, 23821; KEGG R00888; MetaNetX MNXR189638. Evidence and GPR from Uniprot or BRENDA
- NADPH + H+, proton + GDP-4-dehydro-6-deoxy-D-mannose + 0.447799 prot_standard -> NADP+ + GDP-L-fucose in the chloroplast. GDP-L-fucose:NADP+ 4-oxidoreductase (3,5-epimerizing) (EC 1.1.1.271), no gene assigned. Rhea 18885, 18886; KEGG R05692; MetaNetX MNXR198692. Imported from aragem model, gpr from Uniprot